Cardiolipin Biosynthesis CL(16:0/22:5(7Z,10Z,13Z,16Z,19Z)/20:4(5Z,8Z,11Z,14Z)/22:5(4Z,7Z,10Z,13Z,16Z)) (SMP0027425, PW028302)

Organism: Homo sapiens
Category: Metabolite Pathway / Metabolic

Description:
Cardiolipin (CL) is an important component of the inner mitochondrial membrane where it constitutes about 20% of the total lipid composition. It is essential for the optimal function of numerous enzymes that are involved in mitochondrial energy metabolism. (Wikipedia) Cardiolipin biosynthesis occurs mainly in the mitochondria, but there also exists an alternative synthesis route for CDP-diacylglycerol that takes place in the endoplasmic reticulum. This second route may supplement this pathway. All membrane-localized enzymes are coloured dark green in the image. First, dihydroxyacetone phosphate (or glycerone phosphate) from glycolysis is used by the cytosolic enzyme glycerol-3-phosphate dehydrogenase [NAD(+)] to synthesize sn-glycerol 3-phosphate. Second, the mitochondrial outer membrane enzyme glycerol-3-phosphate acyltransferase esterifies an acyl-group to the sn-1 position of sn-glycerol 3-phosphate to form 1-acyl-sn-glycerol 3-phosphate (lysophosphatidic acid or LPA). Third, the enzyme 1-acyl-sn-glycerol-3-phosphate acyltransferase converts LPA into phosphatidic acid (PA or 1,2-diacyl-sn-glycerol 3-phosphate) by esterifying an acyl-group to the sn-2 position of the glycerol backbone. PA is then transferred to the inner mitochondrial membrane to continue cardiolipin synthesis. Fourth, magnesium-dependent phosphatidate cytidylyltransferase catalyzes the conversion of PA into CDP-diacylglycerol. Fifth, CDP-diacylglycerol--glycerol-3-phosphate 3-phosphatidyltransferase synthesizes phosphatidylglycerophosphate (PGP). Sixth, phosphatidylglycerophosphatase and protein-tyrosine phosphatase dephosphorylates PGP to form phosphatidylglycerol (PG). Last, cardiolipin synthase catalyzes the synthesis of cardiolipin by transferring a phosphatidyl group from a second CDP-diacylglycerol to PG. It requires a divalent metal cation cofactor.

Steps:
1. NADH + Dihydroxyacetone phosphate + Hydrogen Ion => NAD + Glycerol 3-phosphate; catalysed by Glycerol-3-phosphate dehydrogenase [NAD(+)], cytoplasmic (GPD1)
2. Palmityl-CoA + Glycerol 3-phosphate => Coenzyme A + LPA(16:0/0:0); catalysed by Glycerol-3-phosphate acyltransferase 1, mitochondrial (GPAM)
3. Clupanodonoyl-CoA + LPA(16:0/0:0) => Coenzyme A + PA(16:0/22:5(7Z,10Z,13Z,16Z,19Z)); catalysed by 1-acyl-sn-glycerol-3-phosphate acyltransferase epsilon (AGPAT5)
4. PA(16:0/22:5(7Z,10Z,13Z,16Z,19Z)) + Cytidine triphosphate => CDP-DG(16:0/22:5(7Z,10Z,13Z,16Z,19Z)) + Pyrophosphate; catalysed by Phosphatidate cytidylyltransferase 2 (CDS2); EC 2.7.7.41
5. CDP-DG(16:0/22:5(7Z,10Z,13Z,16Z,19Z)) + Glycerol 3-phosphate => Cytidine monophosphate + PGP(16:0/22:5(7Z,10Z,13Z,16Z,19Z)); catalysed by CDP-diacylglycerol--glycerol-3-phosphate 3-phosphatidyltransferase, mitochondrial (PGS1); EC 2.7.8.5
6. Water + PGP(16:0/22:5(7Z,10Z,13Z,16Z,19Z)) => PG(16:0/22:5(7Z,10Z,13Z,16Z,19Z)) + Phosphate; catalysed by Phosphatidylglycerophosphatase and protein-tyrosine phosphatase 1 (PTPMT1)
7. PG(16:0/22:5(7Z,10Z,13Z,16Z,19Z)) + CDP-DG(20:4(5Z,8Z,11Z,14Z)/22:5(4Z,7Z,10Z,13Z,16Z)) => Cytidine monophosphate + CL(16:0/22:5(7Z,10Z,13Z,16Z,19Z)/20:4(5Z,8Z,11Z,14Z)/22:5(4Z,7Z,10Z,13Z,16Z)); catalysed by Cardiolipin synthase (CRLS1)

Linked pathways:
Glycolysis via Dihydroxyacetone phosphate

Proteins:
Phosphatidate cytidylyltransferase 2 (CDS2, O95674); Cardiolipin synthase (CRLS1, Q9UJA2); CDP-diacylglycerol--glycerol-3-phosphate 3-phosphatidyltransferase, mitochondrial (PGS1, Q32NB8); Glycerol-3-phosphate acyltransferase 1, mitochondrial (GPAM, Q9HCL2); Glycerol-3-phosphate dehydrogenase [NAD(+)], cytoplasmic (GPD1, P21695); Phosphatidylglycerophosphatase and protein-tyrosine phosphatase 1 (PTPMT1, Q8WUK0); 1-acyl-sn-glycerol-3-phosphate acyltransferase epsilon (AGPAT5, Q9NUQ2)

Metabolites:
CDP-DG(16:0/22:5(7Z,10Z,13Z,16Z,19Z)); CDP-DG(20:4(5Z,8Z,11Z,14Z)/22:5(4Z,7Z,10Z,13Z,16Z)); CL(16:0/22:5(7Z,10Z,13Z,16Z,19Z)/20:4(5Z,8Z,11Z,14Z)/22:5(4Z,7Z,10Z,13Z,16Z)); Clupanodonoyl-CoA; Coenzyme A; Cytidine monophosphate; Cytidine triphosphate; Dihydroxyacetone phosphate; Glycerol 3-phosphate; Hydrogen Ion; LPA(16:0/0:0); NAD; NADH; PA(16:0/22:5(7Z,10Z,13Z,16Z,19Z)); PG(16:0/22:5(7Z,10Z,13Z,16Z,19Z)); PGP(16:0/22:5(7Z,10Z,13Z,16Z,19Z)); Palmityl-CoA; Phosphate; Pyrophosphate; Water

References:
PMID 16678169, PMID 21173190, PMID 22409430, PMID 18238778, PMID 16460752, PMID 24549054, PMID 7772607, PMID 14702039, PMID 17974005